# Oxidative phosphorylation - Bacillus sp. HBCD-sjtu
KEGG pathway bahb00190
Organism: Bacillus sp. HBCD-sjtu (Prokaryotes > Bacteria > Bacilli > Bacillus)
Projected from a reference pathway through KEGG orthologs, so not all of it need apply to this organism.
Only part of this genome's gene assignments is listed here.
Class: Metabolism > Energy metabolism

[Genes]
* atpD (CU648_13370): F-type H+/Na+-transporting ATPase subunit beta [K02112; EC 7.1.2.2, 7.2.2.1]
* ctaD (CU648_06050): cytochrome c oxidase subunit I [K02274; EC 7.1.1.9]
* coxB (CU648_06055): cytochrome c oxidase subunit II [K02275; EC 7.1.1.9]
* ctaF (CU648_06040): cytochrome c oxidase subunit IV [K02277; EC 7.1.1.9]
* qoxC (CU648_18190): cytochrome aa3-600 menaquinol oxidase subunit III [K02828; EC 7.1.1.5]
* CU648_22565: cytochrome b6 [K03887; EC 7.1.1.8]

[Modules complete in this genome]
* Cytochrome bc1 complex respiratory unit (M00151)
* Cytochrome c oxidase, prokaryotes (M00155)
* Cytochrome aa3-600 menaquinol oxidase (M00416)
* F-type ATPase, prokaryotes and chloroplasts (M00157)
